One subsystem of KB1 (AGStecher/OMM12-Resource), a genome-scale metabolic model of Enterococcus faecalis: 4 reactions and 4 genes.

reaction | equation | compartment | EC | gene rule | PMID
hydrogen-carbonate:L-glutamine amido-ligase (ADP-forming, carbamate-phosphorylating) | H2O + 2 ATP + L-Glutamine + H2CO3 => Phosphate + 2 H+ + 2 ADP + L-Glutamate + Carbamoylphosphate | cytosol | 6.3.5.5, 2.7.2.9 | QQR12326_1 and QQR12327_1 | -
N2-Acetyl-L-ornithine:2-oxoglutarate aminotransferase | 2-Oxoglutarate + N-Acetylornithine <=> L-Glutamate + 2-Acetamido-5-oxopentanoate | cytosol | 2.6.1.11, 2.6.1.69 | QQR12801_1 | -
Carbamoyl-phosphate:L-ornithine carbamoyltransferase | Carbamoylphosphate + Ornithine => Phosphate + H+ + Citrulline | cytosol | 2.1.3.3 | QQR13453_1 | -
rxn07456 | 2 ATP + H2CO3 + NH3 => Phosphate + 2 H+ + 2 ADP + Carbamoylphosphate | cytosol | 6.3.5.5, 2.7.2.9 | QQR12326_1 and QQR12327_1 | -

Genes: QQR12326_1, QQR12327_1, QQR13453_1, QQR12801_1

Subsystem: L-arginine biosynthesis II (acetyl cycle)